One subsystem of EMBL GEMs Rhodococcus hoagii 103S, a genome-scale metabolic model of Rhodococcus hoagii 103S: 7 reactions and 11 genes.
The model file names no subsystems; reactions are grouped by the subsystem or pathway that their identifiers have in BiGG, VMH, KEGG or MetaCyc, so a group may be only a fragment of its pathway.

1. Aldehyde dehydrogenase  formaldehyde  NAD, EC 1.2.1.46
   Formaldehyde + H2O + Nicotinamide adenine dinucleotide => Formate + 2 H+ + Nicotinamide adenine dinucleotide - reduced  (cytosol)
   Genes: WP_005517799.1 or WP_005518334.1 or WP_013417038.1 or WP_013417348.1

2. BMNMSHS
   Mycothiol (reduced) + Bimane => 2 H+ + Bimane conjugated mycothiol (mtb)  (cytosol)

3. Cys-1D-myo-inositol 2-deoxy-D-glucopyranoside synthase
   ATP + L-Cysteine + 1D-myo-inositol 2-deoxy-D-glucopyranoside => AMP + 2 H+ + Diphosphate + Cys-1D-myo-inositol 2-deoxy-D-glucopyranoside  (cytosol)
   Genes: WP_005513262.1

4. CYTBD2
   2 H+ [cytosol] + Menaquinol 8 [cytosol] + 0.5 O2 [cytosol] => H2O [cytosol] + Menaquinone 8 [cytosol] + 2 H+ [extracellular space]
   Genes: WP_005515382.1 and WP_013414957.1 and WP_013414958.1 and WP_013414959.1

5. Formyl coa hydrolase, EC 3.1.2.10
   Formyl-CoA + H2O => Coenzyme A + Formate + H+  (cytosol)
   Genes: WP_013415854.1

6. MYCTR
   Nicotinamide adenine dinucleotide phosphate + 2 Mycothiol (reduced) <=> H+ + Nicotinamide adenine dinucleotide phosphate - reduced + Mycothiol (oxidized - dimer)  (cytosol)
   Genes: WP_013415715.1

7. MYCTR2
   Oxidized glutathione + 2 Mycothiol (reduced) <=> 2 Reduced glutathione + Mycothiol (oxidized - dimer)  (cytosol)
   Genes: WP_013415715.1

Genes: WP_005517799.1, WP_005518334.1, WP_013417038.1, WP_013417348.1, WP_005513262.1, WP_005515382.1, WP_013414957.1, WP_013414958.1, WP_013414959.1, WP_013415854.1, WP_013415715.1

Subsystem: Redox Metabolism